Cardiolipin Biosynthesis CL(a-15:0/16:0/19:0/22:0) (SMP0314707)

Organism: Mus musculus
Category: Metabolite Pathway / Metabolic

Description
Cardiolipin (CL) is an important component of the inner mitochondrial membrane where it constitutes about 20% of the total lipid composition. It is essential for the optimal function of numerous enzymes that are involved in mitochondrial energy metabolism (Wikipedia). Cardiolipin biosynthesis occurs mainly in the mitochondria, but there also exists an alternative synthesis route for CDP-diacylglycerol that takes place in the endoplasmic reticulum. This second route may supplement this pathway. All membrane-localized enzymes are coloured dark green in the image. First, dihydroxyacetone phosphate (or glycerone phosphate) from glycolysis is used by the cytosolic enzyme glycerol-3-phosphate dehydrogenase [NAD(+)] to synthesize sn-glycerol 3-phosphate. Second, the mitochondrial outer membrane enzyme glycerol-3-phosphate acyltransferase esterifies an acyl-group to the sn-1 position of sn-glycerol 3-phosphate to form 1-acyl-sn-glycerol 3-phosphate (lysophosphatidic acid or LPA). Third, the enzyme 1-acyl-sn-glycerol-3-phosphate acyltransferase converts LPA into phosphatidic acid (PA or 1,2-diacyl-sn-glycerol 3-phosphate) by esterifying an acyl-group to the sn-2 position of the glycerol backbone. PA is then transferred to the inner mitochondrial membrane to continue cardiolipin synthesis. Fourth, magnesium-dependent phosphatidate cytidylyltransferase catalyzes the conversion of PA into CDP-diacylglycerol. Fifth, CDP-diacylglycerol--glycerol-3-phosphate 3-phosphatidyltransferase synthesizes phosphatidylglycerophosphate (PGP). Sixth, phosphatidylglycerophosphatase and protein-tyrosine phosphatase dephosphorylates PGP to form phosphatidylglycerol (PG). Last, cardiolipin synthase catalyzes the synthesis of cardiolipin by transferring a phosphatidyl group from a second CDP-diacylglycerol to PG. It requires a divalent metal cation cofactor.

Reactions among these elements
1. Dihydroxyacetone phosphate + NADH => Glycerol 3-phosphate + NAD; catalysed by Glycerol-3-phosphate dehydrogenase [NAD(+)], cytoplasmic (Gpd1)

Proteins
Glycerol-3-phosphate dehydrogenase [NAD(+)], cytoplasmic (Gpd1, P13707); Glycerol-3-phosphate dehydrogenase [NAD(+)], cytoplasmic (Gpd1, Q5DTS5); 1-Acyl-sn-glycerol-3-phosphate acyltransferase epsilon (Agpat5, Q9D1E8); 1-acyl-sn-glycerol-3-phosphate acyltransferase epsilon (Agpat5, Q8CGN6); Phosphatidate cytidylyltransferase 2 (Cds2, Q99L43); Phosphatidate cytidylyltransferase 2 (Cds2, Q6NSU1); CDP-diacylglycerol--glycerol-3-phosphate 3-phosphatidyltransferase, mitochondrial (Pgs1, Q8BHF7); CDP-diacylglycerol--glycerol-3-phosphate 3-phosphatidyltransferase, mitochondrial (Pgs1, Q8R4R7); Phosphatidylglycerophosphatase and protein-tyrosine phosphatase 1 (Ptpmt1, Q66GT5); Phosphatidylglycerophosphatase and protein-tyrosine phosphatase 1 (Ptpmt1, Q9D622); Glycerol-3-phosphate acyltransferase; Cardiolipin synthase

Genes in the diagram
Gpam, Crls1

Metabolites
Anteisopentadecanoyl-CoA; Coenzyme A; Cytidine monophosphate; Cytidine triphosphate; Dihydroxyacetone phosphate; Glycerol 3-phosphate; Hydrogen Ion; NAD; NADH; PG(16:0/16:0); Phosphate; Pyrophosphate; Water

References
PMID 3027100, PMID 3755721, PMID 3015943, PMID 1721057, PMID 16682971, PMID 16141072